One subsystem of EMBL GEMs Gemella sanguinis ATCC 700632, a genome-scale metabolic model of Gemella sanguinis ATCC 700632: 3 reactions and 1 gene.
The model file names no subsystems; reactions are grouped by the subsystem or pathway that their identifiers have in BiGG, VMH, KEGG or MetaCyc, so a group may be only a fragment of its pathway.

- Flavin adenine dinucleotide reduced + Fumarate → Flavin adenine dinucleotide oxidized + Succinate in the cytosol. FRD (EC 1.3.5.1), no gene assigned.
- ATP + Coenzyme A + Succinate ⇌ ADP + Phosphate + Succinyl-CoA in the cytosol. Succinyl-CoA synthetase (ADP-forming) (EC 6.2.1.5), no gene assigned.
- L-Malate + Nicotinamide adenine dinucleotide ⇌ H+ + Nicotinamide adenine dinucleotide - reduced + Oxaloacetate in the cytosol. Malate dehydrogenase (EC 1.1.1.37), encoded by ACWOBU_RS02765 [WP_031550185_1].

Subsystem: Citric Acid Cycle